Path2Models BMID000000142099: Chloroalkane and chloroalkene degradation
Organism: Ignavibacterium album (strain DSM 19864 / JCM 16511 / NBRC 101810 / Mat9-16)
2 reactions and 1 gene.
The model assigns no subsystems; reactions are grouped by the KEGG pathway of their KEGG reaction, so a group may be only a fragment of its pathway. Arrows are two-way because the pipeline did not curate directions.

- 4 H(+) + 3 Cl(-) + glyoxylate + NAD(+) <-> H(+) + NADH(2-) + trichloroethene + H2O + dioxygen in the intracellular. toluene dioxygenase (EC 1.14.12.11), encoded by IALB_2268.
- 5 H(+) + 2 formate + 3 Cl(-) + NAD(+) <-> H(+) + NADH(2-) + trichloroethene + 2 H2O + dioxygen in the intracellular. toluene dioxygenase (EC 1.14.12.11), encoded by IALB_2268.